One subsystem of 997890.6 (emmamglass/PATHGENN), a genome-scale metabolic model of Bacteroides uniformis CL03T12C37: 12 reactions and 11 genes.
The model file names no subsystems; reactions are grouped by the subsystem or pathway that their identifiers have in BiGG, VMH, KEGG or MetaCyc, so a group may be only a fragment of its pathway.
Gene identifiers with a prefix, such as bun:Bun01g_04970, appear to be sequence matches in KEGG and can belong to other species.

1. (E)-4-hydroxy-3-methylbut-2-en-1-yl-diphosphate:oxidized ferredoxin, EC 1.17.7.1
   2-C-methyl-D-erythritol2-4-cyclodiphosphate + 2 H+ + 2 Reducedferredoxin <-> H2O + 1-Hydroxy-2-methyl-2-butenyl 4-diphosphate + 2 Oxidizedferredoxin  (cytosol)
   Genes: bun:Bun01g_04970

2. (E)-4-hydroxy-3-methylbut-2-en-1-yl diphosphate reductase, EC 1.17.1.2
   1-Hydroxy-2-methyl-2-butenyl 4-diphosphate + NADH + H+ -> DMAPP + H2O + NAD  (cytosol)
   Genes: bun:Bun01g_37650 or piv:NCTC13079_00754 or sth:STH1670

3. Isopentenylpyrophosphate Isomerase, EC 5.3.3.2
   Isopentenyldiphosphate <-> DMAPP  (cytosol)
   Genes: dbr:Deba_2887

4. (2E,6E)-farnesyl diphosphate synthetase, EC 2.5.1.1
   Isopentenyldiphosphate + DMAPP -> PPi + H+ + Geranyldiphosphate  (cytosol)
   Genes: bun:Bun01g_37620

5. (2E,6E)-farnesyl diphosphate synthase, EC 2.5.1.10
   Geranyldiphosphate + Isopentenyldiphosphate -> PPi + H+ + Farnesyldiphosphate  (cytosol)
   Genes: bun:Bun01g_37620

6. (2E,6E)-Farnesyl-Diphosphate:Isopentenyl-Diphosphate Farnesyltranstransferase (Adding 5 Isopentenyl Units), EC 2.5.1.90
   5 Isopentenyldiphosphate + Farnesyldiphosphate -> 5 PPi + 5 H+ + Farnesylfarnesylgeraniol  (cytosol)
   Genes: bun:Bun01g_08740

7. Trans,Trans-Farnesyl-Diphosphate:Isopentenyl-Diphosphate Farnesyltranstransferase, EC 2.5.1.29
   Isopentenyldiphosphate + Farnesyldiphosphate -> Geranylgeranyl diphosphate + PPi + H+  (cytosol)
   Genes: bun:Bun01g_37620

8. (E)-4-hydroxy-3-methylbut-2-en-1-yl diphosphate reductase, EC 1.17.1.2
   NADPH + H+ + 1-Hydroxy-2-methyl-2-butenyl 4-diphosphate -> Isopentenyldiphosphate + H2O + NADP  (cytosol)
   Genes: bun:Bun01g_37650 or piv:NCTC13079_00754 or sth:STH1670

9. Di-Trans,Poly-Cis-Decaprenyl-Diphosphate:Isopentenyl-Diphosphate, EC 2.5.1.31
   trans,trans,cis-Geranylgeranyl diphosphate + 7 Isopentenyldiphosphate -> 7 PPi + 7 H+ + Bactoprenyl diphosphate  (cytosol)
   Genes: bun:Bun01g_03150

10. Cdp-Me Kinase, EC 2.7.1.148
   4--cytidine5-diphospho-2-C-methyl-D-erythritol + ATP <-> 2-phospho-4--cytidine5-diphospho-2-C-methyl-D-erythritol + ADP + H+  (cytosol)
   Genes: bun:Bun01g_28460

11. 2-C-methyl-D-erythritol 2,4-cyclodiphosphate synthase, EC 4.6.1.12
   CMP + 2-C-methyl-D-erythritol2-4-cyclodiphosphate -> 2-phospho-4--cytidine5-diphospho-2-C-methyl-D-erythritol  (cytosol)
   Genes: bun:Bun01g_01540

12. 1-Deoxy-D-xylulose-5-phosphate isomeroreductase, EC 1.1.1.267
   2-C-methyl-D-erythritol4-phosphate + NADP <-> NADPH + H+ + 1-deoxy-D-xylulose5-phosphate  (cytosol)
   Genes: bun:Bun01g_37040

Genes: bun:Bun01g_37650, piv:NCTC13079_00754, sth:STH1670, bun:Bun01g_04970, bun:Bun01g_28460, bun:Bun01g_08740, dbr:Deba_2887, bun:Bun01g_01540, bun:Bun01g_03150, bun:Bun01g_37620, bun:Bun01g_37040

Subsystem: Terpenoid backbone biosynthesis